One subsystem of AGORA2 Bifidobacterium animalis lactis BB 12, a genome-scale metabolic model of Bifidobacterium animalis lactis BB 12, version 2.01: 10 reactions and 16 genes.

1. Carbamoyl-Phosphate Synthase (Glutamine-Hydrolysing), EC 6.3.5.5
   2 ATP + L-glutamine + H2O + Bicarbonate => 2 ADP + Carbamoyl phosphate + L-glutamate + 2 H+ + phosphate  (cytosol)
   Genes: 552531.3.1115_4.peg or 552531.3.1116_1.peg
   Rhea 18636; KEGG R00575; MetaNetX MNXR96485

2. aspartate carbamoyltransferase, EC 2.1.3.2
   L-aspartate + Carbamoyl phosphate => N-Carbamoyl-L-aspartate + H+ + phosphate  (cytosol)
   Genes: 552531.3.1362_5.peg
   Rhea 20016; KEGG R01397; MetaNetX MNXR96080

3. Dihydroorotase, EC 3.5.2.3
   (S)-dihydroorotate + H2O <=> N-Carbamoyl-L-aspartate + H+  (cytosol)
   Genes: 552531.3.1360_6.peg
   Rhea 24299; KEGG R01993; MetaNetX MNXR97428

4. CTP Synthase (Glutamine), EC 6.3.4.2
   ATP + L-glutamine + H2O + UTP => ADP + CTP + L-glutamate + 2 H+ + phosphate  (cytosol)
   Genes: 552531.3.1403_19.peg
   Rhea 26429; KEGG R00573; MetaNetX MNXR96945

5. dihydoorotic acid dehydrogenase (quinone8), EC 1.3.5.2
   (S)-dihydroorotate + Ubiquinone-8 => Orotate + Ubiquinol-8  (cytosol)
   Genes: 552531.3.225_7.peg
   MetaNetX MNXR68704

6. Orotidine-5-phosphate pyrophosphate phosphoribosyltransferase, EC 2.4.2.10
   Orotate + 5-Phospho-alpha-D-ribose 1-diphosphate => Orotidine 5-phosphate + Diphosphate  (cytosol)
   Genes: 552531.3.1356_13.peg
   MetaNetX MNXR69599

7. Orotidine-5-Phosphate Decarboxylase, EC 4.1.1.23
   H+ + Orotidine 5-phosphate => CO2 + UMP  (cytosol)
   Genes: 552531.3.1117_14.peg or 552531.3.1359_14.peg
   Rhea 11599; KEGG R00965; MetaNetX MNXR102190

8. dihydroorotic acid (menaquinone-8), EC 1.3.5.2
   (S)-dihydroorotate + Menaquinone 8 => Menaquinol 8 + Orotate  (cytosol)
   Genes: 552531.3.225_7.peg
   MetaNetX MNXR26702

9. (S)-Dihydroorotateoxygen oxidoreductase, EC 1.3.3.1
   (S)-dihydroorotate + O2 => Hydrogen peroxide + Orotate  (cytosol)
   Genes: 552531.5.peg.230 or (552531.5.peg.1376 and 552531.5.peg.1375)
   MetaNetX MNXR1569

10. yUMP synthetase, EC 4.2.1.70
   alpha-D-Ribose 5-phosphate + uracil <=> H2O + Pseudouridine 5-phosphate  (cytosol)
   Genes: (552531.5.peg.917 and 552531.5.peg.922) or (552531.5.peg.104 and 552531.5.peg.1314)
   MetaNetX MNXR70083

Subsystem: Pyrimidine synthesis